Pathway: Aminobenzoate degradation - Bacillus sp. 1NLA3E
KEGG pathway baci00627
Organism: Bacillus sp. 1NLA3E (Prokaryotes > Bacteria > Bacilli > Bacillus)
Projected from a reference pathway through KEGG orthologs, so not all of it need apply to this organism.
Class: Metabolism > Xenobiotics biodegradation and metabolism

Reactions:
Benzoyl phosphate => Benzoate. Benzoyl phosphate + H2O <=> Benzoate + Orthophosphate (R01421, EC 3.6.1.7). Catalysed by acylphosphatase: B1NLA3E_02260.
Links Ferulate and Feruloyl-CoA. Ferulate + CoA + ATP <=> Feruloyl-CoA + Products of ATP breakdown (R05744, EC 6.2.1.34). Catalysed by trans-feruloyl-CoA synthase: B1NLA3E_04260.
3-Hydroxy-5-oxohexanoate => 3-Hydroxy-5-oxohexanoyl-CoA. 3-Hydroxy-5-oxohexanoate + Acetyl-CoA <=> 3-Hydroxy-5-oxohexanoyl-CoA + Acetate (R07832, EC 2.8.3.8). Catalysed by acetate CoA/acetoacetate CoA-transferase alpha subunit: B1NLA3E_08170; acetate CoA/acetoacetate CoA-transferase beta subunit: B1NLA3E_08175, B1NLA3E_14075.

Other genes on the map:
B1NLA3E_14080: acetate CoA-transferase subunit
